One subsystem of phaeogem Ectocarpus sp3 FEMALE, a genome-scale metabolic model of Ectocarpus: 4 reactions and 11 genes.

- S-adenosyl-L-methionine + an L-histidine-[translation elongation factor 2] => a 2-[(3S)-3-amino-3-carboxypropyl]-L-histidine-[translation elongation factor 2] + S-methyl-5'-thioadenosine + H+ in the cytosol. 2-(3-amino-3-carboxypropyl)histidine synthase, encoded by (Ecto_sp3_F_contig1284_2222_1) or (Ecto_sp3_F_contig6802_14877_1) or (Ecto_sp3_F_contig23241_7043_1 and Ecto_sp3_F_contig22807_6898_1) or (Ecto_sp3_F_contig1973_5813_1).
- 4 S-adenosyl-L-methionine + a 2-[(3S)-3-amino-3-carboxypropyl]-L-histidine-[translation elongation factor 2] => 3 H+ + a diphthine methyl ester-[translation elongation factor 2] + 4 S-adenosyl-L-homocysteine in the cytosol. RXN-15775, encoded by Ecto_sp3_F_contig767_15824_1.
- a diphthine methyl ester-[translation elongation factor 2] + H2O => methanol + H+ + a diphthine-[translation elongation factor 2] in the cytosol. RXN-15776, encoded by (Ecto_sp3_F_contig4937_12383_1) or (Ecto_sp3_F_contig9600_17688_1).
- a diphthine-[translation elongation factor 2] + ammonium + ATP => H+ + a diphthamide-[translation elongation factor 2] + AMP + diphosphate in the cytosol. diphthamide synthase, encoded by (Ecto_sp3_F_contig8401_16588_1 and Ecto_sp3_F_contig27553_8237_1) or (Ecto_sp3_F_contig27553_8237_1) or (Ecto_sp3_F_contig8401_16588_1) or (Ecto_sp3_F_contig37268_10305_1) or (Ecto_sp3_F_contig37268_10305_1 and Ecto_sp3_F_contig8401_16588_1 and Ecto_sp3_F_contig27553_8237_1).

Subsystem: diphthamide biosynthesis II (eukaryotes)